Urea cycle in Mycobacterium abscessus M159
Subsystem of AGORA2 Mycobacterium abscessus M159, a genome-scale metabolic model of Mycobacterium abscessus M159, version 2.01. It holds 6 reactions and 11 genes.
Reactions are grouped by the subsystem they have in other AGORA2 strains.

reaction | equation | compartment | EC | gene rule | PMID
N-acetylglutamate synthase | Acetyl-CoA + L-glutamate -> N-acetyl-L-glutamate(2-) + CoA + H+ | cytoplasm | 2.3.1.1 | 1162285.3.3485_19_1.peg or 1162285.3.3485_19_1.peg or 1162285.3.3999_1.peg | -
Acetylornithine deacetylase, reversible | N(2)-acetyl-L-ornithine + H2O <-> Acetate + Ornithine | cytoplasm | 3.5.1.14, 3.5.1.16 | 1162285.3.1347_14.peg or 1162285.3.2916_8.peg or 1162285.3.3428_8.peg or 1162285.3.3487_8.peg or 1162285.3.4591_14.peg or 1162285.3.599_8.peg | -
ornithine carbamoyltransferase | Carbamoyl phosphate + Ornithine <-> L-citrulline + H+ + phosphate | cytoplasm | 2.1.3.3 | 1162285.3.3488_21.peg | -
Ornithine Decarboxylase | H+ + Ornithine -> CO2 + Putrescine | cytoplasm | 4.1.1.17 | UUI_RS0124000 | -
N-acetyl-g-glutamyl-phosphate reductase | 2-acetamido-5-oxopentanoate + NADP+ + phosphate <-> N-acetyl-L-gamma-glutamyl phosphate(3-) + H+ + NADPH | cytoplasm | 1.2.1.38 | 1162285.3.3486_5.peg | -
L-Glutamate 5-Semialdehyde Dehydratase (Spontaneous) | L-Glutamate 5-semialdehyde -> 1-Pyrroline-5-carboxylate + H2O + H+ | cytoplasm | - | - | -

Genes: 1162285.3.3485_19_1.peg, 1162285.3.3999_1.peg, 1162285.3.1347_14.peg, 1162285.3.2916_8.peg, 1162285.3.3428_8.peg, 1162285.3.3487_8.peg, 1162285.3.4591_14.peg, 1162285.3.599_8.peg, 1162285.3.3486_5.peg, 1162285.3.3488_21.peg, UUI_RS0124000